SRR9220135.asm1 (Gibbons-Lab/2021_microbiome_course_data): Alternate Carbon and Nitrogen source, Amines and Polyamines Metabolism
Organism: an organism or community that the file does not name
21 reactions and 14 genes.
The model file names no subsystems; reactions are grouped by the subsystem or pathway that their identifiers have in BiGG, VMH, KEGG or MetaCyc, so a group may be only a fragment of its pathway.

1. Betaine-aldehyde dehydrogenase, EC 1.2.1.8
   Betaine aldehyde + H2O + NADP+ → Glycine betaine + 2 H+ + NADPH  (cytosol)
   Genes: k141_145_33
   Rhea 30067, 30068; KEGG R02566; MetaNetX MNXR96238

2. Glycine betaine demethylase
   Glycine betaine + H2O + O2 → N,N-Dimethylglycine + Formaldehyde + Hydrogen peroxide  (cytosol)
   Genes: k141_239_16

3. Dimethylglycine dehydrogenase
   N,N-Dimethylglycine + H2O + NAD+ ⇌ Formaldehyde + H+ + NADH + Sarcosine  (cytosol)
   Genes: k141_115_109 and k141_245_179

4. Sarcosine oxidase  tetrahydrofolate dependent
   O2 + Sarcosine + 5,6,7,8-Tetrahydrofolate → Glycine + Hydrogen peroxide + 5,10-Methylenetetrahydrofolate  (cytosol)
   Genes: k141_211_21

5. CHOLINE-SULFATASE-RXN, EC 3.1.6.6
   Choline sulfate + H2O → Choline + H+ + Sulfate  (cytosol)
   Genes: k141_308_97
   Rhea 20820, 20821; KEGG R01028; MetaNetX MNXR96704

6. Creatinase
   Creatine cytosol + H2O → Sarcosine + Urea  (cytosol)
   Genes: k141_134_18

7. Carnitine 3 dehydrogenase
   L-Carnitine + NAD+ → 3 dehydrocarnitine + H+ + NADH  (cytosol)

8. 3 oxoacid CoA transferase  Succinyl CoA dehydrocarnitine
   3 dehydrocarnitine + Succinyl-CoA → 3 dehydrocarnitine coenzyme A + Succinate  (cytosol)
   Genes: k141_106_31 and k141_106_32

9. Glycine betaine CoA C acetyltransferase
   CoA + 3 dehydrocarnitine coenzyme A ⇌ Acetyl-CoA + Glycine betaine coenzyme A  (cytosol)
   Genes: k141_300_29

10. Glycine betaine CoA thioesterase
   Glycine betaine coenzyme A + H2O → CoA + Glycine betaine + H+  (cytosol)

11. Gamma glutamyl delta amino valeric acid hydrolase
   Gamma glutamyl gamma delta Aminovalerate acid + H2O → 5-Aminopentanoate + L-Glutamate  (cytosol)
   Genes: k141_281_49

12. Gamma glutamyl cadaverine synthase
   1,5-Diaminopentane + ATP + L-Glutamate → ADP + Gamma glutamyl cadaverine synthase + H+ + Phosphate  (cytosol)
   Genes: k141_281_48

13. Gamma glutamyl cadaverine oxidase
   Gamma glutamyl cadaverine synthase + H2O + O2 → Gamma glutamyl delta Aminopentanal + Hydrogen peroxide + Ammonium  (cytosol)
   Genes: k141_281_52

14. Gamma glutamyl delta aminovalerate dehydrogenase
   Gamma glutamyl delta Aminopentanal + H2O + NAD+ ⇌ Gamma glutamyl gamma delta Aminovalerate acid + 2 H+ + NADH  (cytosol)
   Genes: k141_281_51

15. Gamma glutamyl diaminopropane synthase
   1 3 Diaminopropane + ATP + L-Glutamate → ADP + Gamma glutamyl diaminopropane + H+ + Phosphate  (cytosol)
   Genes: k141_281_48

16. Gamma glutamyl diaminopropane oxidase
   Gamma glutamyl diaminopropane + H2O + O2 → Gamma glutamyl beta Aminopropion aldehyde + Hydrogen peroxide + Ammonium  (cytosol)
   Genes: k141_281_52

17. Gamma glutamyl beta aminopropionate dehydrogenase
   Gamma glutamyl beta Aminopropion aldehyde + H2O + NAD+ ⇌ Gamma glutamyl gamma beta Aminopropionate + 2 H+ + NADH  (cytosol)
   Genes: k141_281_51

18. Gamma glutamyl beta aminopropionic acid hydrolase
   Gamma glutamyl gamma beta Aminopropionate + H2O → Beta-Alanine + L-Glutamate  (cytosol)
   Genes: k141_281_49

19. Gamma glutamyl spermidine synthase
   ATP + L-Glutamate + Spermidine → ADP + Gamma glutamyl spermidine + H+ + Phosphate  (cytosol)
   Genes: k141_281_48

20. Gamma glutamyl spermidine oxidase
   Gamma glutamyl spermidine + H2O + O2 → 1 3 Diaminopropane + Gamma-glutamyl-gamma-butyraldehyde + Hydrogen peroxide  (cytosol)
   Genes: k141_281_52

21. Gamma glutamyl gamma aminobutyric acid dehydrogenase
   Gamma-glutamyl-gamma-butyraldehyde + H2O + NAD+ ⇌ Gamma-glutamyl-gamma aminobutyric acid + 2 H+ + NADH  (cytosol)
   Genes: k141_281_51